One subsystem of NP_bin_6_pep (JianfengLiu1/Biohydrogen_GEMs_iMeta), a genome-scale metabolic model of an organism or community that the file does not name: 17 reactions and 10 genes.
The model file names no subsystems; reactions are grouped by the subsystem or pathway that their identifiers have in BiGG, VMH, KEGG or MetaCyc, so a group may be only a fragment of its pathway.

1. Acetaldehyde reversible transport
   Acetaldehyde [extracellular space] <-> Acetaldehyde [cytosol]
   Genes: none (spontaneous)
   MetaNetX MNXR95212

2. N-acetylneuraminate proton symport
   N-Acetylneuraminate [extracellular space] + H+ [extracellular space] -> N-Acetylneuraminate [cytosol] + H+ [cytosol]
   Genes: NP_bin_6_GM000733
   Rhea 28987, 28988; MetaNetX MNXR95291

3. Benzoate transport (diffusion)
   Benzoate [extracellular space] <-> Benzoate [cytosol]
   Genes: none (spontaneous)
   Rhea 32811, 32812; MetaNetX MNXR96370

4. CO2 transporter via diffusion
   CO2 [extracellular space] <-> CO2 [cytosol]
   Genes: none (spontaneous)
   MetaNetX MNXR96810

5. Iron  II  transport
   Fe2+ [extracellular space] -> Fe2+ [cytosol]
   Genes: NP_bin_6_GM000313 or NP_bin_6_GM000355 or NP_bin_6_GM000567 or NP_bin_6_GM000831 or NP_bin_6_GM001388
   Rhea 28486, 28487; MetaNetX MNXR99505

6. Glycoaldehydye reversible transport
   Glycolaldehyde [extracellular space] <-> Glycolaldehyde [cytosol]
   MetaNetX MNXR100061

7. Guanine transport
   Guanine [extracellular space] <-> Guanine [cytosol]
   Genes: NP_bin_6_GM000471
   MetaNetX MNXR100465

8. H2O transport via diffusion
   H2O [extracellular space] <-> H2O [cytosol]
   Genes: none (spontaneous)
   Rhea 29667, 29668; MetaNetX MNXR98641

9. Maltose transport in via proton symport
   H+ [extracellular space] + Maltose [extracellular space] -> H+ [cytosol] + Maltose [cytosol]
   Genes: NP_bin_6_GM000733
   MetaNetX MNXR101365

10. Ammonia reversible transport
   Ammonium [extracellular space] <-> Ammonium [cytosol]
   Genes: NP_bin_6_GM000071
   Rhea 28747, 28748; MetaNetX MNXR101950

11. L proline reversible transport via proton symport
   H+ [extracellular space] + L-Proline [extracellular space] -> H+ [cytosol] + L-Proline [cytosol]
   Genes: NP_bin_6_GM000529 or NP_bin_6_GM001415
   Rhea 28963, 28964; MetaNetX MNXR103211

12. Na+/Proline-L symporter
   Sodium [extracellular space] + L-Proline [extracellular space] -> Sodium [cytosol] + L-Proline [cytosol]
   Genes: NP_bin_6_GM001415
   Rhea 28967, 28968; MetaNetX MNXR103197

13. Putrescine/ornithine antiporter
   Ornithine [cytosol] + Putrescine [extracellular space] <-> Ornithine [extracellular space] + Putrescine [cytosol]
   Rhea 28827, 28828; MetaNetX MNXR103336

14. Spermidine transport in via proton antiport
   H+ [extracellular space] + Spermidine [cytosol] -> H+ [cytosol] + Spermidine [extracellular space]
   Rhea 28735, 28736; MetaNetX MNXR104497

15. Thiamine transport in via proton symport
   H+ [extracellular space] + Thiamin [extracellular space] -> H+ [cytosol] + Thiamin [cytosol]
   MetaNetX MNXR138863

16. Thymine reversible transport via facilated diffusion
   Thymine [extracellular space] <-> Thymine [cytosol]
   Genes: NP_bin_6_GM000471
   MetaNetX MNXR104853

17. Uracil transport via facilated diffusion
   Uracil [extracellular space] <-> Uracil [cytosol]
   Genes: NP_bin_6_GM000471
   Rhea 27318, 27319; MetaNetX MNXR105147

Genes: NP_bin_6_GM000733, NP_bin_6_GM000313, NP_bin_6_GM000355, NP_bin_6_GM000567, NP_bin_6_GM000831, NP_bin_6_GM001388, NP_bin_6_GM000471, NP_bin_6_GM000071, NP_bin_6_GM000529, NP_bin_6_GM001415

Subsystem: Transport, extracellular